protocatechuate degradation I (meta-cleavage pathway) in an organism or community that the file does not name
Subsystem of GCA_000156175.1 (dienerlab/2026_strain_course), a genome-scale metabolic model of an organism or community that the file does not name. It holds 4 reactions and 2 genes.

- H+ + Oxaloacetate => CO2 + Pyruvate in the cytosol. oxaloacetate carboxy-lyase (pyruvate-forming) (EC 4.1.1.112), encoded by GG692710_1_1266 or GG692710_1_1268. KEGG R00217; MetaNetX MNXR102097.
- (2R)-2-hydroxy-4-oxopentanedioate <=> Pyruvate + Glyoxalate in the cytosol. D-4-Hydroxy-2-oxoglutarate glyoxylate-lyase (EC 4.1.1.112), encoded by GG692710_1_1266 or GG692710_1_1268.
- H+ + enol-Oxaloacetate => CO2 + Pyruvate in the cytosol. 2-Hydroxyethylenedicarboxylate carboxy-lyase (pyruvate-forming) (EC 4.1.1.112), encoded by GG692710_1_1266 or GG692710_1_1268. KEGG R00217; MetaNetX MNXR102097.
- H+ + Methyloxaloacetate => CO2 + 2-Oxobutyrate in the cytosol. methyloxaloacetate carboxy-lyase (2-oxobutanoate-forming) (EC 4.1.1.112), encoded by GG692710_1_1266 or GG692710_1_1268. KEGG R00995; MetaNetX MNXR106780.

Genes: GG692710_1_1266, GG692710_1_1268